One subsystem of Generated by homology with MetaCyc database (JunGeng/Microbiota-D3), a genome-scale metabolic model of Acidaminococcus intestini: 3 reactions and 3 genes.

- O-(S-2E-decenoylpantetheine-4'-phosphoryl)-L-serine residue ⇌ Cis-delta-3-decenoyl-ACPs in the system. trans-2-decenoyl-ACP isomerase;(2E)-dec-2-enoyl-[acp] isomerase;trans-2-decenoyl-[acyl-carrier-protein] isomerase;trans-2-decenoyl-[acyl-carrier protein] isomerase (EC 5.3.3.14), encoded by NQ562_RS04025 [WP_009015760.1].
- Cis-delta-3-decenoyl-ACPs + Malonyl-acyl-carrierprotein- + H+ → Acyl carrier protein + CO2 + O-[S-3-oxo-(5Z-dodecenoylpantetheine)-4'-phosphoryl]-L-serine residue in the system. (5Z)-3-oxo-dodec-5-enoyl-[acp] synthase;beta-keto-cis-Delta5-dodecenoyl-[acp] synthase (EC 2.3.1.179, 2.3.1.41), encoded by fabF [WP_009015759.1]. PMID 11566998.
- NADPH + H+ + O-[S-3-oxo-(5Z-dodecenoylpantetheine)-4'-phosphoryl]-L-serine residue → NADP+ + O-[S-(3R)-hydroxy-(5Z)-dodecenoylpantetheine-4'-phosphoryl]-L-serine residue in the system. 3-oxo-cis-Delta5-dodecenoyl-[acp] reductase (EC 1.1.1.100), encoded by fabG [WP_009015762.1].

Subsystem: (5Z)-dodecenoate biosynthesis I